Novobiocin biosynthesis - Staphylococcus aureus M1 (MRSA)
KEGG pathway saum00401
Organism: Staphylococcus aureus M1 (MRSA) (Prokaryotes > Bacteria > Bacilli > Staphylococcus)
Genes are placed on KEGG's reference pathway by orthology. The organism may not use every step.
Class: Metabolism > Biosynthesis of other secondary metabolites

Reactions
* L-Tyrosine <=> 3-(4-Hydroxyphenyl)pyruvate. L-Tyrosine + 2-Oxoglutarate <=> 3-(4-Hydroxyphenyl)pyruvate + L-Glutamate (R00734, EC 2.6.1.9). Catalysed by histidinol-phosphate aminotransferase: BN843_27150, BN843_7240.
* Prephenate => 3-(4-Hydroxyphenyl)pyruvate. Prephenate + NAD+ <=> 3-(4-Hydroxyphenyl)pyruvate + CO2 + NADH + H+ (R01728, EC 1.3.1.12). Catalysed by prephenate dehydrogenase: BN843_12790.
